One subsystem of blankName (saracardoso/Metabolic_Models), a genome-scale metabolic model of Homo sapiens: 4034 reactions and 586 genes (part 12 of 22).

1820. MAR08586
   maltose [cytosol] <=> maltose [extracellular]
   Genes: SLC2A3
   MetaNetX MNXR101364

1821. MAR08593
   androsterone [cytosol] <=> androsterone [extracellular]
   MetaNetX MNXR95838

1822. MAR08595
   limonene [cytosol] <=> limonene [extracellular]
   MetaNetX MNXR101070

1823. MAR08597
   (-)-trans-carveol [cytosol] <=> (-)-trans-carveol [extracellular]
   MetaNetX MNXR96457

1824. MAR08599
   perillyl alcohol [cytosol] => perillyl alcohol [extracellular]
   MetaNetX MNXR102496 Closed in the default model.

1825. MAR08600
   (+)-alpha-pinene [cytosol] => (+)-alpha-pinene [extracellular]
   MetaNetX MNXR95896 Closed in the default model.

1826. MAR08602
   alpha-pinene-oxide [cytosol] => alpha-pinene-oxide [extracellular]
   MetaNetX MNXR95884 Closed in the default model.

1827. MAR08612
   aquacob(III)alamin [extracellular] => aquacob(III)alamin [cytosol]
   MetaNetX MNXR95905

1828. MAR08636
   cytosine [cytosol] <=> cytosine [extracellular]
   Genes: SLC29A2
   MetaNetX MNXR96930

1829. MAR08678
   cortisol [cytosol] <=> cortisol [extracellular]
   MetaNetX MNXR96917

1830. MAR08679
   corticosterone [cytosol] <=> corticosterone [extracellular]
   MetaNetX MNXR96918

1831. MAR08686
   3-mercaptolactate-cysteine-disulfide [cytosol] => 3-mercaptolactate-cysteine-disulfide [extracellular]
   MetaNetX MNXR101467 Closed in the default model.

1832. MAR08696
   beta-carotene [cytosol] <=> beta-carotene [extracellular]
   MetaNetX MNXR96452

1833. MAR08723
   dopamine-3-O-sulfate [cytosol] => dopamine-3-O-sulfate [extracellular]

1834. MAR08732
   3 Na+ [extracellular] + selenate [extracellular] => 3 Na+ [cytosol] + selenate [cytosol]
   Genes: SLC13A1
   MetaNetX MNXR104326 Closed in the default model.

1835. MAR08760
   D-tagatose [extracellular] => D-tagatose [cytosol] Closed in the default model.

1836. MAR08797
   phenylacetylglutamine [cytosol] <=> phenylacetylglutamine [extracellular]
   MetaNetX MNXR102621

1837. MAR08846
   dehydroascorbic acid [cytosol] => dehydroascorbic acid [extracellular]
   Genes: SLC2A3 or SLC2A1 or SLC2A4
   MetaNetX MNXR97377 Closed in the default model.

1838. MAR08849
   3,5,3-triiodothyronine-4-sulfate [cytosol] => 3,5,3-triiodothyronine-4-sulfate [extracellular]
   MetaNetX MNXR104936 Closed in the default model.

1839. MAR08850
   ATP [cytosol] + H2O [cytosol] + testosterone glucuronide [cytosol] => ADP [cytosol] + H+ [cytosol] + Pi [cytosol] + testosterone glucuronide [extracellular]
   Genes: ABCC1
   MetaNetX MNXR104955

1840. MAR08852
   testosterone [cytosol] <=> testosterone [extracellular]
   MetaNetX MNXR104959

1841. MAR08853
   3 Na+ [extracellular] + thiosulfate [extracellular] => 3 Na+ [cytosol] + thiosulfate [cytosol]
   Genes: SLC13A1
   MetaNetX MNXR104967 Closed in the default model.

1842. MAR08854
   thromboxane A2 [cytosol] <=> thromboxane A2 [extracellular]
   MetaNetX MNXR104980

1843. MAR08861
   H2O [cytosol] + urea [cytosol] => H2O [extracellular] + urea [extracellular]
   Genes: SLC14A2 or SLC14A1
   MetaNetX MNXR105156 Closed in the default model.

1844. MAR08863
   12-hydroxydodecanoic acid [cytosol] => 12-hydroxydodecanoic acid [extracellular]
   MetaNetX MNXR105219 Closed in the default model.

1845. MAR08864
   14-hydroxytetradecanoic acid [cytosol] => 14-hydroxytetradecanoic acid [extracellular]
   MetaNetX MNXR105222 Closed in the default model.

1846. MAR08865
   16-hydroxyhexadecanoic acid [cytosol] => 16-hydroxyhexadecanoic acid [extracellular]
   MetaNetX MNXR105220 Closed in the default model.

1847. MAR08866
   19-hydroxytestosterone [cytosol] <=> 19-hydroxytestosterone [extracellular]
   MetaNetX MNXR105221

1848. MAR08869
   aflatoxin B1-exo-8,9-epoxide [cytosol] => aflatoxin B1-exo-8,9-epoxide [extracellular]
   MetaNetX MNXR97869 Closed in the default model.

1849. MAR08870
   estradiol-17beta [cytosol] <=> estradiol-17beta [extracellular]
   MetaNetX MNXR97956

1850. MAR08873
   IV3NeuAc,III3Fuc-nLc4Cer [cytosol] <=> IV3NeuAc,III3Fuc-nLc4Cer [extracellular]
   MetaNetX MNXR99684

1851. MAR08878
   globoside [cytosol] <=> globoside [extracellular]
   MetaNetX MNXR100060

1852. MAR08881
   GD1beta [cytosol] <=> GD1beta [extracellular]
   MetaNetX MNXR100081

1853. MAR08883
   GD1c [cytosol] <=> GD1c [extracellular]
   MetaNetX MNXR100084

1854. MAR08889
   betaine [extracellular] + 2 Na+ [extracellular] => betaine [cytosol] + 2 Na+ [cytosol]
   Genes: SLC6A12 Closed in the default model.

1855. MAR08892, EC 3.6.3.10
   ATP [cytosol] + H2O [cytosol] + K+ [extracellular] => ADP [cytosol] + H+ [cytosol] + K+ [cytosol] + Pi [cytosol]
   Genes: (ATP4A and ATP4B) or (ATP12A and ATP4B)
   MetaNetX MNXR100657 Closed in the default model.

1856. MAR08893
   glycerate [cytosol] => glycerate [extracellular]

1857. MAR08896
   GP1calpha [cytosol] => GP1calpha [extracellular]
   MetaNetX MNXR100394 Closed in the default model.

1858. MAR08898
   GP1c [cytosol] <=> GP1c [extracellular]
   MetaNetX MNXR100396

1859. MAR08899
   GQ1balpha [cytosol] <=> GQ1balpha [extracellular]
   MetaNetX MNXR100424

1860. MAR08901
   GQ1b [cytosol] <=> GQ1b [extracellular]
   MetaNetX MNXR100426

1861. MAR08903
   GT1a [cytosol] <=> GT1a [extracellular]
   MetaNetX MNXR100439

1862. MAR08905
   4-hydroxy-17beta-estradiol [cytosol] <=> 4-hydroxy-17beta-estradiol [extracellular]
   MetaNetX MNXR100610

1863. MAR08907
   4-hydroxyphenylacetate [cytosol] <=> 4-hydroxyphenylacetate [extracellular]
   Rhea 33178, 33175; MetaNetX MNXR95054

1864. MAR08913
   lactose [Golgi apparatus] => lactose [cytosol]
   MetaNetX MNXR101027 Closed in the default model.

1865. MAR08763
   lactose [cytosol] => lactose [lysosome]
   MetaNetX MNXR101027 Closed in the default model.

1866. MAR08925
   Na+ [extracellular] + NH3 [cytosol] => Na+ [cytosol] + NH3 [extracellular]
   Genes: SLC9A3 or SLC9A1 or SLC9A2
   MetaNetX MNXR101916 Closed in the default model.

1867. MAR08927
   (1R,2S)-naphthalene 1,2-oxide [cytosol] => (1R,2S)-naphthalene 1,2-oxide [extracellular]
   MetaNetX MNXR102194 Closed in the default model.

1868. MAR08931
   progesterone [cytosol] <=> progesterone [extracellular]
   MetaNetX MNXR103168

1869. MAR09173
   XTP [cytosol] <=> XTP [extracellular]

1870. MAR09175
   itaconate [cytosol] => itaconate [extracellular] Closed in the default model.

1871. MAR09176
   estriol [cytosol] <=> estriol [extracellular]

1872. MAR09182
   D-arginine [cytosol] <=> D-arginine [extracellular]

1873. MAR09183
   ADP-glucose [cytosol] => ADP-glucose [extracellular] Closed in the default model.

1874. MAR09184
   ADP-mannose [cytosol] => ADP-mannose [extracellular] Closed in the default model.

1875. MAR09185
   D-ribulose [cytosol] <=> D-ribulose [extracellular]

1876. MAR09187
   glucose-1,6-bisphosphate [cytosol] <=> glucose-1,6-bisphosphate [extracellular]

1877. MAR09188
   hyodeoxycholate [cytosol] => hyodeoxycholate [extracellular] Closed in the default model.

1878. MAR09189
   glycodeoxycholate [cytosol] => glycodeoxycholate [extracellular] Closed in the default model.

1879. MAR09193
   agmatine [cytosol] <=> agmatine [extracellular]
   Genes: SLC22A2

1880. MAR09608
   lipoic acid [extracellular] + 2 Na+ [extracellular] => lipoic acid [cytosol] + 2 Na+ [cytosol]
   Genes: SLC5A6

1881. MAR09610
   Na+ [extracellular] + succinate [extracellular] => Na+ [cytosol] + succinate [cytosol]
   Genes: SLC13A2

1882. MAR09636
   L-iduronic acid [cytosol] => L-iduronic acid [extracellular]

1883. MAR09638
   4-aminobutanal [cytosol] => 4-aminobutanal [extracellular] Closed in the default model.

1884. MAR09639
   alloxan [cytosol] => alloxan [extracellular] Closed in the default model.

1885. MAR09641
   sphingosine [cytosol] <=> sphingosine [extracellular]

1886. MAR09642
   ADP-ribose-2-phosphate [cytosol] <=> ADP-ribose-2-phosphate [extracellular]

1887. MAR09643
   G00040 [cytosol] <=> G00040 [extracellular]

1888. MAR09644
   G00079 [cytosol] <=> G00079 [extracellular]

1889. MAR09645
   G00082 [cytosol] => G00082 [extracellular] Closed in the default model.

1890. MAR09647
   V3(NeuAc)2-Gb5Cer [cytosol] <=> V3(NeuAc)2-Gb5Cer [extracellular]

1891. MAR09651
   G00086 [cytosol] <=> G00086 [extracellular]

1892. MAR09652
   homovanillate [cytosol] => homovanillate [extracellular]

1893. MAR09656
   4-hydroxyretinoic acid [cytosol] => 4-hydroxyretinoic acid [extracellular] Closed in the default model.

1894. MAR09657
   3-deoxy-D-glycero-D-galacto-2-nonulosonic acid [cytosol] <=> 3-deoxy-D-glycero-D-galacto-2-nonulosonic acid [extracellular]

1895. MAR09659
   eumelanin [cytosol] => eumelanin [extracellular] Closed in the default model.

1896. MAR09720
   dolichol [cytosol] => dolichol [extracellular]

1897. MAR09728
   glycogen [cytosol] <=> glycogen [extracellular]

1898. MAR04312
   D-glucitol [cytosol] <=> D-glucitol [extracellular]
   Genes: ARCN1 or COPE or COPA or COPB1 or COPG2 or COPG1 or COPB2

1899. MAR08430
   creatine-phosphate [mitochondria] => creatine-phosphate [cytosol]
   MetaNetX MNXR102417 Closed in the default model.

1900. Transport of Creatine Phosphate, Extracellular (Assumed Diffusion)
   creatine-phosphate [cytosol] <=> creatine-phosphate [extracellular]

1901. MAR08070
   (S)-3-sulfolactate [mitochondria] => (S)-3-sulfolactate [cytosol]

1902. MAR08071
   (S)-3-sulfolactate [cytosol] => (S)-3-sulfolactate [extracellular]
   MetaNetX MNXR104441 Closed in the default model.

1903. MAR09015
   SAM [cytosol] => SAM [mitochondria]
   Genes: SLC25A26
   Evidence: PMID 14674884

1904. MAR09019
   CDP [cytosol] => CDP [mitochondria]

1905. MAR00166
   pentanoyl-CoA [cytosol] <=> pentanoyl-CoA [mitochondria]

1906. MAR00172
   heptanoyl-CoA [cytosol] => heptanoyl-CoA [mitochondria] Closed in the default model.

1907. MAR00175
   octanoyl-CoA [cytosol] => octanoyl-CoA [mitochondria] Closed in the default model.

1908. MAR00178
   nonanoyl-CoA [cytosol] => nonanoyl-CoA [mitochondria] Closed in the default model.

1909. MAR00182
   decanoyl-CoA [cytosol] <=> decanoyl-CoA [mitochondria]

1910. MAR00185
   undecanoyl-CoA [cytosol] => undecanoyl-CoA [mitochondria] Closed in the default model.

1911. MAR00578
   acyl-CoA pool [cytosol] => acyl-CoA pool [mitochondria]
   Evidence: PMID 1550861

1912. MAR00587
   CL pool [cytosol] <=> CL pool [mitochondria]

1913. MAR00962
   5(S)-HPETE [cytosol] <=> 5(S)-HPETE [mitochondria]

1914. MAR01145
   5-oxo-6-trans-LTB4 [cytosol] <=> 5-oxo-6-trans-LTB4 [mitochondria]

1915. MAR01173
   3-oxo-10(R)-hydroxy-octadeca-(6E,8E,12Z)-trienoate [cytosol] <=> 3-oxo-10(R)-hydroxy-octadeca-(6E,8E,12Z)-trienoate [mitochondria]

1916. MAR01187
   5-oxo-(6E)-12-epi-LTB4 [cytosol] <=> 5-oxo-(6E)-12-epi-LTB4 [mitochondria]

1917. MAR01215
   3-oxo-10(S)-hydroxy-octadeca-(6E,8E,12Z)-trienoate [cytosol] <=> 3-oxo-10(S)-hydroxy-octadeca-(6E,8E,12Z)-trienoate [mitochondria]

1918. MAR01243
   20-COOH-10,11-dihydro-LTB4 [cytosol] <=> 20-COOH-10,11-dihydro-LTB4 [mitochondria]

1919. MAR01267
   10,11-dihydro-LTB4-CoA [cytosol] => 10,11-dihydro-LTB4-CoA [mitochondria] Closed in the default model.

1920. MAR01284
   10,11-dihydro-12-epi-LTB4 [cytosol] => 10,11-dihydro-12-epi-LTB4 [mitochondria] Closed in the default model.

1921. MAR01572
   HMG-CoA [cytosol] <=> HMG-CoA [mitochondria]
   MetaNetX MNXR100661

1922. MAR01602
   5beta-cholestan-3alpha,7alpha,12alpha-triol [cytosol] <=> 5beta-cholestan-3alpha,7alpha,12alpha-triol [mitochondria]
   Evidence: PMID 12543708
   MetaNetX MNXR105242, MNXR125293

1923. MAR01925
   cholesterol-STAR [cytosol] => cholesterol-STAR [mitochondria] Closed in the default model.

1924. MAR01930
   isocaproic-aldehyde [mitochondria] => isocaproic-aldehyde [cytosol]
   MetaNetX MNXR125315

1925. MAR08100
   isocaproic-aldehyde [cytosol] <=> isocaproic-aldehyde [extracellular]
   MetaNetX MNXR95036

1926. MAR01936
   pregnenolone [cytosol] <=> pregnenolone [mitochondria]
   MetaNetX MNXR103167

1927. MAR01994
   11-deoxycortisol [cytosol] => 11-deoxycortisol [mitochondria]
   Evidence: PMID 15583024
   MetaNetX MNXR125313 Closed in the default model.

1928. MAR01997
   cortisol [cytosol] <=> cortisol [mitochondria]
   MetaNetX MNXR125314

1929. MAR02008
   11-deoxycorticosterone [cytosol] => 11-deoxycorticosterone [mitochondria]
   Evidence: PMID 15583024
   MetaNetX MNXR125312

1930. MAR02012
   aldosterone [mitochondria] => aldosterone [cytosol]

1931. MAR02013
   aldosterone [cytosol] <=> aldosterone [extracellular]

1932. MAR02065
   estrone-2,3-quinone [cytosol] <=> estrone-2,3-quinone [mitochondria]

1933. MAR02080
   estrone-3,4-quinone [cytosol] <=> estrone-3,4-quinone [mitochondria]

1934. MAR02094
   17beta-estradiol-3,4-quinone [cytosol] + H+ [inner mitochondria] => 17beta-estradiol-3,4-quinone [mitochondria] + H+ [mitochondria]

1935. MAR02105
   17beta-estradiol-2,3-quinone [cytosol] <=> 17beta-estradiol-2,3-quinone [mitochondria]

1936. MAR03762
   2-methyl-3-oxopropanoate [cytosol] => 2-methyl-3-oxopropanoate [mitochondria] Closed in the default model.

1937. MAR03789
   methylmalonate [cytosol] <=> methylmalonate [mitochondria]

1938. MAR03818
   L-glutamate 5-semialdehyde [cytosol] <=> L-glutamate 5-semialdehyde [mitochondria]

1939. MAR03946
   H2O2 [cytosol] => H2O2 [mitochondria]
   MetaNetX MNXR98640 Closed in the default model.

1940. MAR03954
   aminoacetone [mitochondria] => aminoacetone [cytosol]
   MetaNetX MNXR95150

1941. Assumed Passive Diffusion into Extracellular Space
   aminoacetone [extracellular] <=> aminoacetone [cytosol]

1942. MAR04205
   thiamin-PP [cytosol] + H+ [inner mitochondria] => H+ [mitochondria] + thiamin-PP [mitochondria] Closed in the default model.

1943. MAR04266
   nicotinamide D-ribonucleotide [cytosol] => nicotinamide D-ribonucleotide [mitochondria] Closed in the default model.

1944. MAR04684
   phenylacetaldehyde [cytosol] + H+ [inner mitochondria] => H+ [mitochondria] + phenylacetaldehyde [mitochondria] Closed in the default model.

1945. MAR04720
   pantetheine [cytosol] => pantetheine [mitochondria]
   MetaNetX MNXR105410 Closed in the default model.

1946. MAR04729
   N-pantothenoylcysteine [cytosol] <=> N-pantothenoylcysteine [mitochondria]
   MetaNetX MNXR105422

1947. MAR04738
   2-aminoadipate 6-semialdehyde [cytosol] + L-2-aminoadipate [mitochondria] => 2-aminoadipate 6-semialdehyde [mitochondria] + L-2-aminoadipate [cytosol]
   MetaNetX MNXR106331 Closed in the default model.

1948. MAR04754
   protoporphyrinogen IX [cytosol] => protoporphyrinogen IX [mitochondria]
   Genes: ABCB6
   MetaNetX MNXR103127 Closed in the default model.

1949. MAR04756
   protoporphyrin [cytosol] => protoporphyrin [mitochondria]
   Genes: ABCB6 Closed in the default model.

1950. MAR04760
   heme [cytosol] <=> heme [mitochondria]
   Genes: ABCB6
   Evidence: PMID 17785948
   MetaNetX MNXR102625

1951. MAR04843
   GDP [cytosol] + GTP [mitochondria] => GDP [mitochondria] + GTP [cytosol]
   Genes: ALDH3A1 or ALDH3B2 or ALDH1A3
   Evidence: PMID 11078702
   MetaNetX MNXR105390 Closed in the default model.

1952. MAR04850
   dUMP [mitochondria] => dUMP [cytosol]
   Evidence: PMID 12657464, 14519855, 16194150
   MetaNetX MNXR97813

1953. MAR07859
   dUMP [cytosol] <=> dUMP [nucleus]
   MetaNetX MNXR97813

1954. MAR04870
   malonate [cytosol] + Pi [mitochondria] => malonate [mitochondria] + Pi [cytosol]
   Genes: SLC25A10
   Evidence: PMID 14598172, 10585886, 4424886, 4441366, 5099217, 8329439
   MetaNetX MNXR105397 Closed in the default model.

1955. MAR04871
   malonate [cytosol] + sulfate [mitochondria] => malonate [mitochondria] + sulfate [cytosol]
   Genes: SLC25A10
   Evidence: PMID 14598172, 10585886, 4424886, 4441366, 5099217, 8329439
   MetaNetX MNXR105398 Closed in the default model.

1956. MAR04872
   malonate [cytosol] + sulfite [mitochondria] => malonate [mitochondria] + sulfite [cytosol]
   Genes: SLC25A10
   Evidence: PMID 14598172, 10585886, 4424886, 4441366, 5099217, 8329439
   MetaNetX MNXR105399 Closed in the default model.

1957. MAR04874
   NH3 [cytosol] => NH3 [mitochondria]
   Evidence: PMID 3888072
   MetaNetX MNXR101950 Closed in the default model.

1958. MAR04888
   H2O [cytosol] => H2O [mitochondria]
   Genes: AQP8
   Evidence: PMID 3888072, 4684694
   Rhea 29670, 29667; MetaNetX MNXR98641 Closed in the default model.

1959. MAR04898
   O2 [cytosol] <=> O2 [mitochondria]
   MetaNetX MNXR102090

1960. MAR04905
   ATP [cytosol] + Pi [mitochondria] => ATP [mitochondria] + Pi [cytosol]
   Evidence: PMID 8132483
   MetaNetX MNXR105401

1961. MAR04914
   CoA [cytosol] <=> CoA [mitochondria]
   Genes: SLC25A16 or SLC25A42
   Evidence: PMID 14598172, 19429682
   MetaNetX MNXR96815

1962. MAR04922
   CO2 [cytosol] => CO2 [mitochondria]
   Evidence: PMID 3888072, 911815
   MetaNetX MNXR96810 Closed in the default model.

1963. MAR04951
   urea [cytosol] <=> urea [mitochondria]
   Genes: AQP9
   Evidence: PMID 10505683, 10747366, 11546670, 12571750, 12856182, 8514890, 9124577
   Rhea 32802, 32799; MetaNetX MNXR105156

1964. MAR04979
   thymine [cytosol] => thymine [mitochondria]
   Evidence: PMID 12838422, 168203, 3728675, 8438778, 12006583, 14747464, 16595656, 17187757, 17279066, 6778226, 7479738, 7419607, 1260500
   MetaNetX MNXR104853

1965. MAR04998
   dGMP [mitochondria] => dGMP [cytosol]
   MetaNetX MNXR97322

1966. MAR05014
   dihydrothymine [mitochondria] => dihydrothymine [cytosol]
   Evidence: PMID 1260500
   MetaNetX MNXR105411

1967. Transport of 5, 6-Dihydrothymine, Sodium Symport, EC 3.1.1.4
   dihydrothymine [cytosol] + Na+ [cytosol] <=> Na+ [extracellular] + dihydrothymine [extracellular]

1968. Transport of 5, 6-Dihydrothymine, Diffusion, EC 3.1.1.4
   dihydrothymine [cytosol] => dihydrothymine [extracellular] Closed in the default model.

1969. MAR05022
   NH4+ [cytosol] => NH4+ [mitochondria]
   Genes: RHAG or RHBG or RHCG
   Rhea 28750, 28747; MetaNetX MNXR101950 Closed in the default model.

1970. MAR05036
   guanosine [mitochondria] => guanosine [cytosol]
   Genes: SLC29A1
   Evidence: PMID 12838422, 12006583, 14747464, 16595656, 17187757, 17279066, 7479738
   MetaNetX MNXR100433

1971. MAR05037
   guanosine [cytosol] <=> guanosine [extracellular]
   Genes: SLC29A1 or SLC29A2
   Evidence: PMID 12838422, 12006583, 14747464, 16595656, 17187757, 17279066, 7479738
   MetaNetX MNXR100433

1972. MAR05129
   guanosine [extracellular] + Na+ [extracellular] => guanosine [cytosol] + Na+ [cytosol]
   Genes: SLC28A2 or SLC28A3
   Evidence: PMID 12856181, 10772724
   MetaNetX MNXR100435 Closed in the default model.

1973. MAR07729
   guanosine [cytosol] => guanosine [lysosome]
   Genes: SLC29A3
   MetaNetX MNXR100433 Closed in the default model.

1974. MAR06360
   guanosine [extracellular] + 2 Na+ [extracellular] => guanosine [cytosol] + 2 Na+ [cytosol]
   Genes: SLC28A3
   Evidence: PMID 12856181
   MetaNetX MNXR100436 Closed in the default model.

1975. Guanosine Transport in via Proton Symport Reversible
   guanosine [extracellular] + H+ [extracellular] => guanosine [cytosol] + H+ [cytosol]
   Genes: SLC28A3
   Rhea 29586, 29583; MetaNetX MNXR100434 Closed in the default model.

1976. MAR05043
   Pi [cytosol] + H+ [inner mitochondria] => H+ [mitochondria] + Pi [mitochondria]
   Genes: SLC25A3
   Evidence: PMID 14598172, 18406340, 2670944, 8132483
   MetaNetX MNXR102872

1977. MAR05222
   mitoApo-[ACP] [cytosol] => mitoApo-[ACP] [mitochondria] Closed in the default model.

1978. MAR05225
   STAR [mitochondria] => STAR [cytosol] Closed in the default model.

1979. MAR05224
   STAR [cytosol] => STAR [lysosome] Closed in the default model.

1980. MAR05304
   dTMP [cytosol] <=> dTMP [mitochondria]
   Evidence: PMID 17124168
   MetaNetX MNXR97806

1981. MAR05361
   propanoyl-CoA [cytosol] => propanoyl-CoA [mitochondria]
   MetaNetX MNXR103102 Closed in the default model.

1982. MAR06328
   ADP [cytosol] + ATP [mitochondria] <=> ADP [mitochondria] + ATP [cytosol]
   Genes: SLC25A5 or SLC25A4 or SLC25A6
   Evidence: PMID 1459, 18406340, 8132483, 14598172
   Rhea 35002, 34999; KEGG R00124; MetaNetX MNXR96123

1983. MAR06338
   ATP [mitochondria] + dATP [cytosol] => ATP [cytosol] + dATP [mitochondria]
   Genes: SLC25A19
   Evidence: PMID 14598172
   MetaNetX MNXR97645

1984. MAR06339
   ATP [mitochondria] + dGTP [cytosol] => ATP [cytosol] + dGTP [mitochondria]
   Genes: SLC25A19
   Evidence: PMID 14598172
   MetaNetX MNXR97670

1985. MAR06340
   ATP [mitochondria] + dUTP [cytosol] => ATP [cytosol] + dUTP [mitochondria]
   Genes: SLC25A19
   Evidence: PMID 14598172
   MetaNetX MNXR97656

1986. MAR06341
   ADP [mitochondria] + dATP [cytosol] => ADP [cytosol] + dATP [mitochondria]
   Genes: SLC25A19
   Evidence: PMID 14598172
   MetaNetX MNXR97638

1987. MAR06342
   ADP [mitochondria] + dGTP [cytosol] => ADP [cytosol] + dGTP [mitochondria]
   Genes: SLC25A19
   Evidence: PMID 14598172
   MetaNetX MNXR97671

1988. MAR06343
   ADP [mitochondria] + dUTP [cytosol] => ADP [cytosol] + dUTP [mitochondria]
   Genes: SLC25A19
   Evidence: PMID 14598172
   MetaNetX MNXR97655

1989. MAR06438
   3-carboxy-alpha-chromanol [cytosol] <=> 3-carboxy-alpha-chromanol [mitochondria]

1990. MAR06454
   gamma-carboxyethyl-hydroxychroman [mitochondria] => gamma-carboxyethyl-hydroxychroman [cytosol]

1991. MAR06469
   13-carboxy-gamma-tocopherol [cytosol] => 13-carboxy-gamma-tocopherol [mitochondria]

1992. MAR06513
   FAD [mitochondria] + FADH2 [cytosol] <=> FAD [cytosol] + FADH2 [mitochondria]
   MetaNetX MNXR105454

1993. MAR06517
   hydrogen-cyanide [cytosol] <=> hydrogen-cyanide [mitochondria]
   MetaNetX MNXR96957

1994. MAR06890
   4-hydroxybenzoate [cytosol] <=> 4-hydroxybenzoate [mitochondria]

1995. MAR06902
   all-trans-decaprenyl-diphosphate [cytosol] <=> all-trans-decaprenyl-diphosphate [mitochondria]

1996. MAR07638
   H+ [cytosol] => H+ [mitochondria]
   Genes: SLC25A14 or UCP1 or SLC25A27 or UCP3 or UCP2
   MetaNetX MNXR100765 Closed in the default model.

1997. MAR07708
   glyoxalate [cytosol] => glyoxalate [mitochondria]
   MetaNetX MNXR100306 Closed in the default model.

1998. MAR07757
   succinyl-CoA [cytosol] + H+ [inner mitochondria] => H+ [mitochondria] + succinyl-CoA [mitochondria]
   Genes: DBI

1999. MAR07769
   SAH [cytosol] + SAM [mitochondria] <=> SAH [mitochondria] + SAM [cytosol]
   Genes: SLC25A26
   Evidence: PMID 14674884
   MetaNetX MNXR95811

2000. MAR07833
   ATP [mitochondria] + dTTP [cytosol] => ATP [cytosol] + dTTP [mitochondria]
   Genes: SLC25A19
   MetaNetX MNXR97657

2001. MAR07834
   ADP [mitochondria] + dTTP [cytosol] => ADP [cytosol] + dTTP [mitochondria]
   Genes: SLC25A19
   MetaNetX MNXR97658

2002. MAR07845
   ADP [mitochondria] + dCTP [cytosol] => ADP [cytosol] + dCTP [mitochondria]
   Genes: SLC25A19
   MetaNetX MNXR97668

2003. MAR07846
   ATP [mitochondria] + dCTP [cytosol] => ATP [cytosol] + dCTP [mitochondria]
   Genes: SLC25A19
   MetaNetX MNXR97669

2004. MAR07914
   10-formyl-THF-glu(5) [mitochondria] => 10-formyl-THF-glu(5) [cytosol]
   MetaNetX MNXR94668 Closed in the default model.

2005. MAR07915
   10-formyl-THF-glu(5) [cytosol] => 10-formyl-THF-glu(5) [lysosome]
   MetaNetX MNXR94668 Closed in the default model.

2006. MAR07917
   10-formyl-THF-glu(6) [mitochondria] => 10-formyl-THF-glu(6) [cytosol]
   MetaNetX MNXR94669 Closed in the default model.

2007. MAR07918
   10-formyl-THF-glu(6) [cytosol] => 10-formyl-THF-glu(6) [lysosome]
   MetaNetX MNXR94669 Closed in the default model.

2008. MAR07923
   10-formyl-THF-glu(7) [mitochondria] => 10-formyl-THF-glu(7) [cytosol]
   MetaNetX MNXR94670 Closed in the default model.

2009. MAR07924
   10-formyl-THF-glu(7) [cytosol] => 10-formyl-THF-glu(7) [lysosome]
   MetaNetX MNXR94670

2010. MAR07995
   vitamin D2 [cytosol] <=> vitamin D2 [mitochondria]
   MetaNetX MNXR105201

2011. MAR07998
   25-hydroxyvitamin D2 [cytosol] <=> 25-hydroxyvitamin D2 [mitochondria]

2012. MAR08000
   (24R)-24,25-dihydroxycalciol [mitochondria] => (24R)-24,25-dihydroxycalciol [cytosol] Closed in the default model.

2013. MAR08007
   (24R)-24,25-dihydroxycalciol [cytosol] => (24R)-24,25-dihydroxycalciol [extracellular] Closed in the default model.

2014. MAR08001
   24R,25-dihyoxyvitamin D2 [mitochondria] => 24R,25-dihyoxyvitamin D2 [cytosol]

2015. MAR08002
   24R,25-dihyoxyvitamin D2 [cytosol] => 24R,25-dihyoxyvitamin D2 [extracellular]

2016. MAR08009
   calcidiol [cytosol] <=> calcidiol [mitochondria]

2017. MAR08089
   L-3-amino-isobutanoate [mitochondria] => L-3-amino-isobutanoate [cytosol]
   Genes: ABAT

2018. MAR08090
   L-3-amino-isobutanoate [cytosol] => L-3-amino-isobutanoate [extracellular]
   MetaNetX MNXR94853 Closed in the default model.

2019. 3-Amino-Isobutyrate Transport, Sodium Symport
   L-3-amino-isobutanoate [extracellular] + 2 Na+ [extracellular] <=> L-3-amino-isobutanoate [cytosol] + 2 Na+ [cytosol]
   Evidence: PMID 21501141, 15058382, 18195088

2020. 3-Amino-Isobutyrate Transport, Proton Symport
   H+ [extracellular] + L-3-amino-isobutanoate [extracellular] => H+ [cytosol] + L-3-amino-isobutanoate [cytosol]
   Evidence: PMID 21501141, 15058382, 18195088 Closed in the default model.

2021. MAR08120
   pentaglutamyl-folate(THF) [mitochondria] => pentaglutamyl-folate(THF) [cytosol]
   MetaNetX MNXR95093 Closed in the default model.

2022. MAR08119
   pentaglutamyl-folate(THF) [cytosol] => pentaglutamyl-folate(THF) [lysosome]
   MetaNetX MNXR95093 Closed in the default model.

2023. MAR08122
   hexaglutamyl-folate(DHF) [mitochondria] => hexaglutamyl-folate(DHF) [cytosol]
   MetaNetX MNXR95096 Closed in the default model.

2024. MAR08121
   hexaglutamyl-folate(DHF) [cytosol] => hexaglutamyl-folate(DHF) [lysosome]
   MetaNetX MNXR95096 Closed in the default model.

2025. MAR08124
   hexaglutamyl-folate(THF) [mitochondria] => hexaglutamyl-folate(THF) [cytosol]
   MetaNetX MNXR95105 Closed in the default model.

2026. MAR08123
   hexaglutamyl-folate(THF) [cytosol] => hexaglutamyl-folate(THF) [lysosome]
   MetaNetX MNXR95105 Closed in the default model.

2027. MAR08126
   heptaglutamyl-folate(DHF) [mitochondria] => heptaglutamyl-folate(DHF) [cytosol]
   MetaNetX MNXR95109 Closed in the default model.

2028. MAR08125
   heptaglutamyl-folate(DHF) [cytosol] => heptaglutamyl-folate(DHF) [lysosome]
   MetaNetX MNXR95109

2029. MAR08128
   heptaglutamyl-folate(THF) [mitochondria] => heptaglutamyl-folate(THF) [cytosol]
   MetaNetX MNXR95112 Closed in the default model.

2030. MAR08127
   heptaglutamyl-folate(THF) [cytosol] => heptaglutamyl-folate(THF) [lysosome]
   MetaNetX MNXR95112

2031. MAR08356
   acetaldehyde [cytosol] => acetaldehyde [mitochondria]
   MetaNetX MNXR95212 Closed in the default model.

2032. MAR08411
   O2- [cytosol] <=> O2- [mitochondria]
   MetaNetX MNXR102089

2033. MAR08505
   lactaldehyde [cytosol] => lactaldehyde [mitochondria] Closed in the default model.

2034. MAR08510
   (R)-S-lactoylglutathione [cytosol] => (R)-S-lactoylglutathione [mitochondria] Closed in the default model.

2035. MAR08562
   indole-3-acetaldehyde [cytosol] <=> indole-3-acetaldehyde [mitochondria]

2036. MAR08614
   cob(II)alamin [cytosol] => cob(II)alamin [mitochondria]
   Genes: MMAA
   MetaNetX MNXR96476

2037. MAR08627
   N-acetyl-L-aspartate [mitochondria] => N-acetyl-L-aspartate [cytosol]
   MetaNetX MNXR101807 Closed in the default model.

2038. Transport of N-Acetyl-L-Aspartate
   3 Na+ [cytosol] + N-acetyl-L-aspartate [cytosol] => 3 Na+ [extracellular] + N-acetyl-L-aspartate [extracellular]
   Evidence: PMID 15836629 Closed in the default model.

2039. MAR08680
   corticosterone [cytosol] => corticosterone [mitochondria]
   MetaNetX MNXR96918 Closed in the default model.

2040. MAR08776
   hydroxypyruvate [cytosol] => hydroxypyruvate [mitochondria] Closed in the default model.

2041. MAR08848
   thiocyanate [mitochondria] => thiocyanate [cytosol]
   MetaNetX MNXR104749

2042. MAR06514
   thiocyanate [cytosol] <=> thiocyanate [extracellular]

2043. MAR09174
   itaconate [cytosol] => itaconate [mitochondria] Closed in the default model.

2044. MAR09194
   agmatine [cytosol] <=> agmatine [mitochondria]

2045. MAR09675
   glycolate [mitochondria] <=> glycolate [cytosol]
   Rhea 29450, 29447

2046. MAR07705
   glycolate [cytosol] => glycolate [peroxisome]
   MetaNetX MNXR100333 Closed in the default model.

2047. Diffusion of Glycolate
   glycolate [cytosol] <=> glycolate [extracellular]
   Rhea 29450, 29447; MetaNetX MNXR100333

2048. MAR09676
   indoleacetate [mitochondria] <=> indoleacetate [cytosol]

2049. Transport of Indole-3-Acetate
   indoleacetate [cytosol] <=> indoleacetate [extracellular]

2050. MAR09677
   L-1-pyrroline-3-hydroxy-5-carboxylate [mitochondria] <=> L-1-pyrroline-3-hydroxy-5-carboxylate [cytosol]

2051. MAR01135
   20-COOH-LTB4 [cytosol] <=> 20-COOH-LTB4 [peroxisome]

2052. MAR01144
   5-oxo-6-trans-LTB4 [cytosol] <=> 5-oxo-6-trans-LTB4 [peroxisome]

2053. MAR01172
   3-oxo-10(R)-hydroxy-octadeca-(6E,8E,12Z)-trienoate [cytosol] <=> 3-oxo-10(R)-hydroxy-octadeca-(6E,8E,12Z)-trienoate [peroxisome]

2054. MAR01188
   5-oxo-(6E)-12-epi-LTB4 [cytosol] <=> 5-oxo-(6E)-12-epi-LTB4 [peroxisome]

2055. MAR01214
   3-oxo-10(S)-hydroxy-octadeca-(6E,8E,12Z)-trienoate [cytosol] <=> 3-oxo-10(S)-hydroxy-octadeca-(6E,8E,12Z)-trienoate [peroxisome]

2056. MAR01242
   20-COOH-10,11-dihydro-LTB4 [cytosol] => 20-COOH-10,11-dihydro-LTB4 [peroxisome] Closed in the default model.

2057. MAR01268
   10,11-dihydro-LTB4-CoA [cytosol] => 10,11-dihydro-LTB4-CoA [peroxisome] Closed in the default model.

2058. MAR01283
   10,11-dihydro-12-epi-LTB4 [cytosol] => 10,11-dihydro-12-epi-LTB4 [peroxisome] Closed in the default model.

2059. MAR01443
   (R)-mevalonate [cytosol] => (R)-mevalonate [peroxisome]
   Genes: SLC16A1
   Evidence: PMID 17180682
   MetaNetX MNXR105406 Closed in the default model.

2060. MAR02067
   estrone-2,3-quinone [cytosol] <=> estrone-2,3-quinone [peroxisome]

2061. MAR02082
   estrone-3,4-quinone [cytosol] <=> estrone-3,4-quinone [peroxisome]

2062. MAR02093
   17beta-estradiol-3,4-quinone [cytosol] <=> 17beta-estradiol-3,4-quinone [peroxisome]

2063. MAR02104
   17beta-estradiol-2,3-quinone [cytosol] <=> 17beta-estradiol-2,3-quinone [peroxisome]

2064. MAR02407
   (6Z,9Z,12Z,15Z,18Z)-tetracosapentaenoyl-CoA [cytosol] <=> (6Z,9Z,12Z,15Z,18Z)-tetracosapentaenoyl-CoA [peroxisome]
   Genes: ABCD1

2065. MAR02509
   (6Z,9Z,12Z,15Z,18Z,21Z)-tetracosahexaenoyl-CoA [cytosol] <=> (6Z,9Z,12Z,15Z,18Z,21Z)-tetracosahexaenoyl-CoA [peroxisome]
   Genes: ABCD1

2066. MAR02547
   5-oxo-EPE [cytosol] <=> 5-oxo-EPE [peroxisome]

2067. MAR03008
   ATP [cytosol] + H2O [cytosol] + propanoyl-CoA [cytosol] => ADP [cytosol] + H+ [cytosol] + Pi [cytosol] + propanoyl-CoA [peroxisome]
   Genes: IDH3G or PDZD4 or ABCD1 or SLC6A8 or PNCK or DUSP9 or SSR4 or SRPK3 or BCAP31 or PLXNB3 or L1CAM
   Evidence: PMID 18619829
   MetaNetX MNXR106312 Closed in the default model.

2068. MAR03017
   (13Z)-eicosenoyl-CoA [cytosol] + ATP [cytosol] + H2O [cytosol] => (13Z)-eicosenoyl-CoA [peroxisome] + ADP [cytosol] + H+ [cytosol] + Pi [cytosol]
   Genes: IDH3G or PDZD4 or ABCD1 or SLC6A8 or PNCK or DUSP9 or SSR4 or SRPK3 or BCAP31 or PLXNB3 or L1CAM
   Evidence: PMID 18619829

2069. MAR03018
   tricosanoyl-CoA [cytosol] => tricosanoyl-CoA [peroxisome]
   Genes: ABCD1 Closed in the default model.

2070. MAR03020
   (15Z)-tetracosenoyl-CoA [cytosol] => (15Z)-tetracosenoyl-CoA [peroxisome]
   Genes: ABCD1 Closed in the default model.

2071. MAR03021
   12,15,18,21-tetracosatetraenoyl-CoA [cytosol] => 12,15,18,21-tetracosatetraenoyl-CoA [peroxisome]
   Genes: ABCD1 Closed in the default model.

2072. MAR03022
   hexacosanoyl-CoA [cytosol] <=> hexacosanoyl-CoA [peroxisome]
   Genes: ABCD1
   Evidence: PMID 18757502
   MetaNetX MNXR124347

2073. MAR03023
   hexacosenoyl-CoA [cytosol] => hexacosenoyl-CoA [peroxisome]
   Genes: ABCD1

2074. MAR03024
   (9Z,12Z,15Z,18Z,21Z)-tetracosapentaenoyl-CoA [cytosol] => (9Z,12Z,15Z,18Z,21Z)-tetracosapentaenoyl-CoA [peroxisome]
   Genes: ABCD1 Closed in the default model.

2075. MAR03025
   (9Z,12Z,15Z,18Z)-tetracosatetraenoyl-CoA [cytosol] => (9Z,12Z,15Z,18Z)-tetracosatetraenoyl-CoA [peroxisome]
   Genes: ABCD1 Closed in the default model.

2076. MAR03473
   AMP [peroxisome] + ATP [cytosol] => AMP [cytosol] + ATP [peroxisome]
   Genes: SLC25A17
   Evidence: PMID 16756494, 9874197, 12445829, 14598172, 18406340, 9759482
   MetaNetX MNXR96124

2077. MAR03947
   H2O2 [cytosol] => H2O2 [peroxisome]
   MetaNetX MNXR98640 Closed in the default model.

2078. MAR03948
   isopentenyl-pPP [cytosol] <=> isopentenyl-pPP [peroxisome]

2079. MAR04469
   hydroxypyruvate [cytosol] => hydroxypyruvate [peroxisome]
   MetaNetX MNXR100702 Closed in the default model.

2080. MAR04890
   H2O [cytosol] <=> H2O [peroxisome]
   Evidence: PMID 3888072, 4684694
   Rhea 29670, 29667; MetaNetX MNXR98641

2081. MAR04900
   O2 [cytosol] <=> O2 [peroxisome]
   MetaNetX MNXR102090

2082. MAR04908
   ADP [cytosol] + ATP [peroxisome] <=> ADP [peroxisome] + ATP [cytosol]
   Genes: NME1-NME2 or NME3 or NME4 or NME5 or NME7 or AK9 or NME6 or NME1 or NME2
   Evidence: PMID 1459, 18406340, 8132483, 14598172
   Rhea 35002, 34999; KEGG R00124; MetaNetX MNXR96123

2083. MAR04915
   CoA [cytosol] => CoA [peroxisome]
   Evidence: PMID 14598172
   MetaNetX MNXR96815 Closed in the default model.

2084. MAR04924
   CO2 [cytosol] <=> CO2 [peroxisome]
   Evidence: PMID 3888072, 911815
   MetaNetX MNXR96810

2085. MAR04945
   formyl-CoA [cytosol] <=> formyl-CoA [peroxisome]
   Evidence: PMID 11300510, 16171773, 18288723, 3768436, 911815

2086. MAR05344
   H+ [cytosol] + Pi [cytosol] => H+ [peroxisome] + Pi [peroxisome]
   Evidence: PMID 8691743
   Rhea 29942, 29939; MetaNetX MNXR102871 Closed in the default model.

2087. MAR05346
   PPi [cytosol] <=> PPi [peroxisome]
   Evidence: PMID 3031070, 6253473
   MetaNetX MNXR103112

2088. MAR05362
   propanoyl-CoA [cytosol] => propanoyl-CoA [peroxisome]
   MetaNetX MNXR103102 Closed in the default model.

2089. MAR05453
   Na+ [cytosol] => Na+ [peroxisome]
   MetaNetX MNXR101804 Closed in the default model.

2090. MAR07590
   acylglycerone-phosphate [cytosol] <=> acylglycerone-phosphate [peroxisome]
   MetaNetX MNXR95448

2091. MAR07596
   alkyl-glycerone-3-phosphate [cytosol] <=> alkyl-glycerone-3-phosphate [peroxisome]
   MetaNetX MNXR95616

2092. MAR07707
   glyoxalate [cytosol] => glyoxalate [peroxisome]
   MetaNetX MNXR100306 Closed in the default model.

2093. MAR07771
   NAD+ [peroxisome] => NAD+ [cytosol]
   MetaNetX MNXR101881 Closed in the default model.

2094. MAR07775
   NADH [cytosol] => NADH [peroxisome]
   MetaNetX MNXR101881 Closed in the default model.

2095. MAR07777
   NADP+ [peroxisome] => NADP+ [cytosol]
   MetaNetX MNXR101896

2096. MAR07779
   NADPH [cytosol] => NADPH [peroxisome]
   MetaNetX MNXR101894

2097. MAR07782
   ADP [cytosol] => ADP [peroxisome]
   MetaNetX MNXR95484 Closed in the default model.

2098. MAR07783
   AMP [cytosol] => AMP [peroxisome]
   MetaNetX MNXR95830 Closed in the default model.

2099. MAR07785
   ATP [cytosol] => ATP [peroxisome]
   MetaNetX MNXR96140 Closed in the default model.

2100. MAR07788
   FADH2 [cytosol] => FADH2 [peroxisome]
   MetaNetX MNXR99212 Closed in the default model.

2101. MAR07790
   FAD [cytosol] => FAD [peroxisome]
   MetaNetX MNXR99217 Closed in the default model.

2102. MAR08020
   1-piperideine-6-carboxylate [cytosol] => 1-piperideine-6-carboxylate [peroxisome]
   MetaNetX MNXR104832 Closed in the default model.

2103. MAR08359
   acetaldehyde [cytosol] <=> acetaldehyde [peroxisome]
   MetaNetX MNXR95212

2104. MAR08414
   O2- [cytosol] <=> O2- [peroxisome]
   MetaNetX MNXR102089

2105. MAR08754
   hypoxanthine [cytosol] => hypoxanthine [peroxisome]
   MetaNetX MNXR100749 Closed in the default model.

2106. MAR08756
   ethanol [cytosol] <=> ethanol [peroxisome]
   Rhea 35270, 35267

2107. MAR08860
   urate [peroxisome] => urate [cytosol]
   MetaNetX MNXR105145 Closed in the default model.

2108. MAR08926
   NH3 [cytosol] <=> NH3 [peroxisome]
   MetaNetX MNXR101950

2109. MAR09181
   D-arginine [cytosol] <=> D-arginine [peroxisome]

2110. MAR09680
   OAA [peroxisome] <=> OAA [cytosol]

2111. Transport of Oxaloacetate, Proton Symport
   H+ [cytosol] + OAA [cytosol] => H+ [extracellular] + OAA [extracellular]
   Evidence: PMID 10722937
   MetaNetX MNXR102100 Closed in the default model.

2112. MAR01090
   acetyl-CoA [cytosol] <=> acetyl-CoA [nucleus]
   MetaNetX MNXR95223

2113. MAR01095
   H+ [cytosol] <=> H+ [nucleus]
   Rhea 34982, 34979

2114. MAR04274
   deamido-NAD [cytosol] <=> deamido-NAD [nucleus]
   MetaNetX MNXR97625

2115. MAR04277
   NH3 [cytosol] => NH3 [nucleus]
   MetaNetX MNXR101950 Closed in the default model.

2116. MAR04535
   CMP-N-acetylneuraminate [cytosol] <=> CMP-N-acetylneuraminate [nucleus]
   Genes: SLC35A1
   MetaNetX MNXR96802

2117. MAR04893
   H2O [cytosol] <=> H2O [nucleus]
   Rhea 29670, 29667; MetaNetX MNXR98641

2118. MAR04904
   O2 [cytosol] => O2 [nucleus] Closed in the default model.

2119. MAR04916
   CoA [cytosol] <=> CoA [nucleus]
   Evidence: PMID 14598172

2120. MAR05422
   PPi [cytosol] <=> PPi [nucleus]
   MetaNetX MNXR103112

2121. MAR05423
   CTP [cytosol] <=> CTP [nucleus]
   MetaNetX MNXR96946

2122. MAR06617
   thioredoxin [cytosol] => thioredoxin [nucleus] Closed in the default model.

2123. MAR06619
   oxidized thioredoxin [cytosol] => oxidized thioredoxin [nucleus] Closed in the default model.

Subsystem: Transport reactions